A KEGG organism pathway
Organism: Chlamydia trachomatis L2b/Ams5 (Prokaryotes > Bacteria > Chlamydiota > Chlamydia)
Genes are placed on KEGG's reference pathway by orthology. The organism may not use every step.

Reaction sequence 1
1. Pyruvate + Thiamin diphosphate => 2-(alpha-Hydroxyethyl)thiamine diphosphate. Pyruvate + Thiamin diphosphate <=> 2-(alpha-Hydroxyethyl)thiamine diphosphate + CO2 (R00014, EC 1.2.4.1). Catalysed by pyruvate dehydrogenase E1 component subunit alpha: L2BAMS5_00251; pyruvate dehydrogenase E1 component subunit beta: L2BAMS5_00252.
2. 2-(alpha-Hydroxyethyl)thiamine diphosphate + Enzyme N6-(lipoyl)lysine <=> [Dihydrolipoyllysine-residue acetyltransferase] S-acetyldihydrolipoyllysine + Thiamin diphosphate (R03270, EC 1.2.4.1). Catalysed by pyruvate dehydrogenase E1 component subunit alpha: L2BAMS5_00251; pyruvate dehydrogenase E1 component subunit beta: L2BAMS5_00252.
3. [Dihydrolipoyllysine-residue acetyltransferase] S-acetyldihydrolipoyllysine => Acetyl-CoA + Enzyme N6-(dihydrolipoyl)lysine. Acetyl-CoA + Enzyme N6-(dihydrolipoyl)lysine <=> CoA + [Dihydrolipoyllysine-residue acetyltransferase] S-acetyldihydrolipoyllysine (R02569, EC 2.3.1.12). Catalysed by pyruvate dehydrogenase E2 component (dihydrolipoyllysine-residue acetyltransferase): L2BAMS5_00253.
  Alternative to steps 1-3: Pyruvate => Acetyl-CoA. Pyruvate + CoA + NAD+ <=> Acetyl-CoA + CO2 + NADH + H+ (R00209, EC 1.2.1.104). Catalysed by pyruvate dehydrogenase E1 component subunit alpha: L2BAMS5_00251; pyruvate dehydrogenase E1 component subunit beta: L2BAMS5_00252; dihydrolipoyl dehydrogenase: L2BAMS5_00585; pyruvate dehydrogenase E2 component (dihydrolipoyllysine-residue acetyltransferase): L2BAMS5_00253.
4. Enzyme N6-(dihydrolipoyl)lysine <=> Enzyme N6-(lipoyl)lysine. Enzyme N6-(dihydrolipoyl)lysine + NAD+ <=> Enzyme N6-(lipoyl)lysine + NADH + H+ (R07618, EC 1.8.1.4). Catalysed by dihydrolipoyl dehydrogenase: L2BAMS5_00585.

Reaction sequence 2 (genes listed for only part of it)
1. Octanoyl-[acp] => [Lipoyl-carrier protein E2]-N6-octanoyl-L-lysine. Reaction R12427. No gene is listed for this step.
2. [Lipoyl-carrier protein E2]-N6-octanoyl-L-lysine => Enzyme N6-(dihydrolipoyl)lysine. [Lipoyl-carrier protein E2]-N6-octanoyl-L-lysine + [Fe-S] cluster scaffold protein carrying a [4Fe-4S]2+ cluster + 2 S-Adenosyl-L-methionine + 2 Reduced [2Fe-2S] ferredoxin + 8 H+ <=> Enzyme N6-(dihydrolipoyl)lysine + [Fe-S] cluster scaffold protein + 2 Hydrogen sulfide + 4 Fe2+ + 2 L-Methionine + 2 5'-Deoxyadenosine + 2 Oxidized [2Fe-2S] ferredoxin (R12423, EC 2.8.1.8). Catalysed by lipoyl synthase: L2BAMS5_00586.
3. From the substrate of step 1: Octanoyl-[acp] => [Glycine cleavage system H]-N6-octanoyl-L-lysine. Reaction R12428. No gene is listed for this step.
4. [Glycine cleavage system H]-N6-octanoyl-L-lysine => Dihydrolipoylprotein. [Glycine cleavage system H]-N6-octanoyl-L-lysine + [Fe-S] cluster scaffold protein carrying a [4Fe-4S]2+ cluster + 2 S-Adenosyl-L-methionine + 2 Reduced [2Fe-2S] ferredoxin + 8 H+ <=> Dihydrolipoylprotein + [Fe-S] cluster scaffold protein + 2 Hydrogen sulfide + 4 Fe2+ + 2 L-Methionine + 2 5'-Deoxyadenosine + 2 Oxidized [2Fe-2S] ferredoxin (R12424, EC 2.8.1.8). Catalysed by lipoyl synthase: L2BAMS5_00586.

Further reactions
  Dihydrolipoylprotein <=> Lipoylprotein. Dihydrolipoylprotein + NAD+ <=> Lipoylprotein + NADH + H+ (R03815, EC 1.8.1.4). Catalysed by dihydrolipoyl dehydrogenase: L2BAMS5_00585.
  2-Oxoglutarate + Thiamin diphosphate => 3-Carboxy-1-hydroxypropyl-ThPP. 2-Oxoglutarate + Thiamin diphosphate <=> 3-Carboxy-1-hydroxypropyl-ThPP + CO2 (R00621, EC 1.2.4.2). Catalysed by 2-oxoglutarate dehydrogenase E1 component: L2BAMS5_00056.
  3-Carboxy-1-hydroxypropyl-ThPP + Enzyme N6-(lipoyl)lysine <=> [Dihydrolipoyllysine-residue succinyltransferase] S-succinyldihydrolipoyllysine + Thiamin diphosphate (R03316, EC 1.2.4.2). Catalysed by 2-oxoglutarate dehydrogenase E1 component: L2BAMS5_00056.
  Links Thiamin diphosphate + 3-Methyl-2-oxobutanoic acid and 2-Methyl-1-hydroxypropyl-ThPP. 3-Methyl-2-oxobutanoic acid + Thiamin diphosphate <=> 2-Methyl-1-hydroxypropyl-ThPP + CO2 (R07599, EC 1.2.4.4). Catalysed by 2-oxoisovalerate dehydrogenase E1 component: L2BAMS5_00352.
  Links 2-Methyl-1-hydroxypropyl-ThPP + Enzyme N6-(lipoyl)lysine and Thiamin diphosphate + [Dihydrolipoyllysine-residue (2-methylpropanoyl)transferase] S-(2-methylpropanoyl)dihydrolipoyllysine. 2-Methyl-1-hydroxypropyl-ThPP + Enzyme N6-(lipoyl)lysine <=> [Dihydrolipoyllysine-residue (2-methylpropanoyl)transferase] S-(2-methylpropanoyl)dihydrolipoyllysine + Thiamin diphosphate (R07600, EC 1.2.4.4). Catalysed by 2-oxoisovalerate dehydrogenase E1 component: L2BAMS5_00352.
  Links Thiamin diphosphate + 4-Methyl-2-oxopentanoate and 3-Methyl-1-hydroxybutyl-ThPP. 4-Methyl-2-oxopentanoate + Thiamin diphosphate <=> 3-Methyl-1-hydroxybutyl-ThPP + CO2 (R07601, EC 1.2.4.4). Catalysed by 2-oxoisovalerate dehydrogenase E1 component: L2BAMS5_00352.
  Links 3-Methyl-1-hydroxybutyl-ThPP + Enzyme N6-(lipoyl)lysine and Thiamin diphosphate + [Dihydrolipoyllysine-residue (2-methylpropanoyl)transferase] S-(3-methylbutanoyl)dihydrolipoyllysine. 3-Methyl-1-hydroxybutyl-ThPP + Enzyme N6-(lipoyl)lysine <=> [Dihydrolipoyllysine-residue (2-methylpropanoyl)transferase] S-(3-methylbutanoyl)dihydrolipoyllysine + Thiamin diphosphate (R07602, EC 1.2.4.4). Catalysed by 2-oxoisovalerate dehydrogenase E1 component: L2BAMS5_00352.
  Links Thiamin diphosphate + (S)-3-Methyl-2-oxopentanoic acid and 2-Methyl-1-hydroxybutyl-ThPP. (S)-3-Methyl-2-oxopentanoic acid + Thiamin diphosphate <=> 2-Methyl-1-hydroxybutyl-ThPP + CO2 (R07603, EC 1.2.4.4). Catalysed by 2-oxoisovalerate dehydrogenase E1 component: L2BAMS5_00352.
  Links 2-Methyl-1-hydroxybutyl-ThPP + Enzyme N6-(lipoyl)lysine and Thiamin diphosphate + [Dihydrolipoyllysine-residue (2-methylpropanoyl)transferase] S-(2-methylbutanoyl)dihydrolipoyllysine. 2-Methyl-1-hydroxybutyl-ThPP + Enzyme N6-(lipoyl)lysine <=> [Dihydrolipoyllysine-residue (2-methylpropanoyl)transferase] S-(2-methylbutanoyl)dihydrolipoyllysine + Thiamin diphosphate (R07604, EC 1.2.4.4). Catalysed by 2-oxoisovalerate dehydrogenase E1 component: L2BAMS5_00352.
  [Dihydrolipoyllysine-residue succinyltransferase] S-glutaryldihydrolipoyllysine => Enzyme N6-(dihydrolipoyl)lysine + Glutaryl-CoA. Glutaryl-CoA + Enzyme N6-(dihydrolipoyl)lysine <=> CoA + [Dihydrolipoyllysine-residue succinyltransferase] S-glutaryldihydrolipoyllysine (R02571, EC 2.3.1.61). Catalysed by 2-oxoglutarate dehydrogenase E2 component (dihydrolipoamide succinyltransferase): L2BAMS5_00057, L2BAMS5_00415.
  [Dihydrolipoyllysine-residue succinyltransferase] S-succinyldihydrolipoyllysine => Succinyl-CoA + Enzyme N6-(dihydrolipoyl)lysine. Succinyl-CoA + Enzyme N6-(dihydrolipoyl)lysine <=> CoA + [Dihydrolipoyllysine-residue succinyltransferase] S-succinyldihydrolipoyllysine (R02570, EC 2.3.1.61). Catalysed by 2-oxoglutarate dehydrogenase E2 component (dihydrolipoamide succinyltransferase): L2BAMS5_00057, L2BAMS5_00415.
  (R)-Lipoate => Lipoyl-AMP. ATP + (R)-Lipoate <=> Diphosphate + Lipoyl-AMP (R07770, EC 6.3.1.20). Catalysed by lipoate---protein ligase: L2BAMS5_00291, L2BAMS5_00525.
  Octanoic acid => [Lipoyl-carrier protein E2]-N6-octanoyl-L-lysine. ATP + Octanoic acid + Lipoyl-carrier protein E2 <=> [Lipoyl-carrier protein E2]-N6-octanoyl-L-lysine + AMP + Diphosphate (R12429, EC 6.3.1.20). Catalysed by lipoate---protein ligase: L2BAMS5_00291, L2BAMS5_00525.
  (R)-Lipoate => Lipoylprotein. ATP + (R)-Lipoate + Glycine cleavage system H <=> Lipoylprotein + AMP + Diphosphate (R12433, EC 6.3.1.20). Catalysed by lipoate---protein ligase: L2BAMS5_00291, L2BAMS5_00525.
  Dihydrolipoate => Dihydrolipoyl-AMP. ATP + Dihydrolipoate <=> Dihydrolipoyl-AMP + Diphosphate (R12434). Catalysed by lipoate---protein ligase: L2BAMS5_00291, L2BAMS5_00525.
  (R)-Lipoate => Enzyme N6-(lipoyl)lysine. ATP + (R)-Lipoate + Lipoyl-carrier protein E2 <=> Enzyme N6-(lipoyl)lysine + AMP + Diphosphate (R12449, EC 6.3.1.20). Catalysed by lipoate---protein ligase: L2BAMS5_00291, L2BAMS5_00525.

Other genes on the map
  L2BAMS5_00288: glycine cleavage system protein H [K02437]

Name of this pathway: Lipoic acid metabolism - Chlamydia trachomatis L2b/Ams5
KEGG pathway ctlz00785
Class: Metabolism > Metabolism of cofactors and vitamins

Modules complete in this genome
  Pyruvate oxidation, pyruvate => acetyl-CoA (M00307)
